Clostridium_sp_M62 (aitorres2/Analysis-of-Metabolic-Interactions-in-a-Synthetic-Consortium-Including-Butyrogenic-Gut-Microbes): benzoyl-CoA degradation I (aerobic)
Organism: an organism or community that the file does not name
21 reactions and 3 genes.

1. Succinyl-CoA:acetyl-CoA C-acyltransferase (rxn00598_c0), EC 2.3.1.9, 2.3.1.16
   CoA + 3-Oxoadipyl-CoA → Acetyl-CoA + Succinyl-CoA  (cytosol)
   Genes: contig_34_83769_82594

2. (S)-3-Hydroxybutanoyl-CoA:NAD+ oxidoreductase (rxn01451_c0), EC 1.1.1.35
   NAD + (S)-3-Hydroxybutyryl-CoA ⇌ H+ + NADH + Acetoacetyl-CoA  (cytosol)
   Genes: contig_34_81391_80561

3. 3-Hydroxypropionyl-CoA hydro-lyase (rxn02181_c0), EC 4.2.1.116
   3-Hydroxypropanoyl-CoA ⇌ H2O + Acrylyl-CoA  (cytosol)
   Genes: contig_34_82254_81502

4. (S)-3-Hydroxyhexadecanoyl-CoA:NAD+ oxidoreductase (rxn03239_c0), EC 1.1.1.35
   NAD + (S)-3-Hydroxyhexadecanoyl-CoA ⇌ H+ + NADH + 3-Oxopalmitoyl-CoA  (cytosol)
   Genes: contig_34_81391_80561

5. (S)-3-Hydroxydodecanoyl-CoA:NAD+ oxidoreductase (rxn03242_c0), EC 1.1.1.35
   NAD + (S)-3-Hydroxydodecanoyl-CoA ⇌ H+ + NADH + 3-Oxododecanoyl-CoA  (cytosol)
   Genes: contig_34_81391_80561

6. (S)-Hydroxydecanoyl-CoA:NAD+ oxidoreductase (rxn03244_c0), EC 1.1.1.35
   NAD + (S)-Hydroxydecanoyl-CoA ⇌ H+ + NADH + 3-Oxodecanoyl-CoA  (cytosol)
   Genes: contig_34_81391_80561

7. (S)-Hydroxyoctanoyl-CoA:NAD+ oxidoreductase (rxn03246_c0), EC 1.1.1.35
   NAD + (S)-Hydroxyoctanoyl-CoA ⇌ H+ + NADH + 3-Oxooctanoyl-CoA  (cytosol)
   Genes: contig_34_81391_80561

8. (S)-Hydroxyhexanoyl-CoA:NAD+ oxidoreductase (rxn03249_c0), EC 1.1.1.35
   NAD + (S)-Hydroxyhexanoyl-CoA ⇌ H+ + NADH + 3-Oxohexanoyl-CoA  (cytosol)
   Genes: contig_34_81391_80561

9. 3alpha,7alpha,24-trihydroxy-5beta-cholestanoyl-CoA:NAD+ oxidoreductase (rxn03287_c0), EC 1.1.1.35
   NAD + 3alpha,7alpha,24-Trihydroxy-5beta-cholestanoyl-CoA ⇌ H+ + NADH + 3alpha,7alpha-Dihydroxy-5beta-24-oxocholestanoyl-CoA  (cytosol)
   Genes: contig_34_81391_80561

10. 3alpha,7alpha,12alpha,24-tetrahydroxy-5beta-cholestanoyl-CoA:NAD+ oxidoreductase (rxn03289_c0), EC 1.1.1.35
   NAD + 3alpha,7alpha,12alpha,24-Tetrahydroxy-5beta-cholestanoyl-CoA ⇌ H+ + NADH + 3alpha,7alpha,12alpha-Trihydroxy-5beta-24-oxocholestanoyl-CoA  (cytosol)
   Genes: contig_34_81391_80561

11. 3alpha,7alpha,12alpha,24-tetrahydroxy-5beta-cholestanoyl-CoA:NAD+ oxidoreductase (rxn15495_c0), EC 1.1.1.35
   NAD + (24R,25R)-3alpha,7alpha,12alpha,24-Tetrahydroxy-5beta-cholestan-26- oyl-CoA ⇌ H+ + NADH + 3alpha,7alpha,12alpha-Trihydroxy-5beta-24-oxocholestanoyl-CoA  (cytosol)
   Genes: contig_34_81391_80561

12. (3S)-3-Hydroxyacyl-CoA:NAD+ oxidoreductase (rxn03860_c0), EC 1.1.1.35
   NAD + (Hydroxymethylphenyl)succinyl-CoA ⇌ H+ + NADH + Benzoylsuccinyl-CoA  (cytosol)
   Genes: contig_34_81391_80561

13. (S)-3-hydroxyacyl-CoA:NAD+ oxidoreductase (rxn04750_c0), EC 1.1.1.35
   H+ + NADH + 3-Oxoadipyl-CoA → NAD + (3S)-3-Hydroxyadipyl-CoA  (cytosol)
   Genes: contig_34_81391_80561

14. (3S)-3-Hydroxyacyl-CoA:NAD+ oxidoreductase (rxn06037_c0), EC 1.1.1.35
   NAD + (S)-3-Hydroxyacyl-CoA ⇌ H+ + NADH + 3-Oxoacyl-CoA  (cytosol)
   Genes: contig_34_81391_80561

15. (S)-3-Hydroxytetradecanoyl-CoA:NAD+ oxidoreductase (rxn06777_c0), EC 1.1.1.35
   H+ + NADH + 3-Oxotetradecanoyl-CoA → NAD + (S)-3-Hydroxytetradecanoyl-CoA  (cytosol)
   Genes: contig_34_81391_80561

16. rxn07680 (rxn07680_c0), EC 1.1.1.35
   NAD + 3-Hydroxy-OPC8-CoA ⇌ H+ + NADH + 3-Oxo-OPC8-CoA  (cytosol)
   Genes: contig_34_81391_80561

17. rxn07684 (rxn07684_c0), EC 1.1.1.35
   NAD + 3-Hydroxy-OPC6-CoA ⇌ H+ + NADH + 3-Oxo-OPC6-CoA  (cytosol)
   Genes: contig_34_81391_80561

18. rxn07688 (rxn07688_c0), EC 1.1.1.35
   NAD + 3-Hydroxy-OPC4-CoA ⇌ H+ + NADH + 3-Oxo-OPC4-CoA  (cytosol)
   Genes: contig_34_81391_80561

19. 3-hydroxy-5-methylhex-4-enoyl-CoA:NAD+ oxidoreductase (rxn07883_c0), EC 1.1.1.35
   NAD + 3-Hydroxy-5-methylhex-4-enoyl-CoA ⇌ H+ + NADH + 5-Methyl-3-oxo-4-hexenoyl-CoA  (cytosol)
   Genes: contig_34_81391_80561

20. 3-hydroxyacyl-CoA dehydrogenase (3-oxooctadecanoyl-CoA) (rxn08700_c0), EC 1.1.1.35
   NAD + (S)-3-Hydroxyoctadecanoyl-CoA → H+ + NADH + 3-Oxostearoyl-CoA  (cytosol)
   Genes: contig_34_81391_80561

21. 3-Hydroxy-2-methylpropanoate:NAD+ oxidoreductase (rxn15510_c0), EC 1.1.1.35
   NAD + (2R)-3-hydroxy-2-methylpropanoate ⇌ H+ + NADH + (2S)-2-methyl-3-oxopropanoate  (cytosol)
   Genes: contig_34_81391_80561

Genes: contig_34_83769_82594, contig_34_81391_80561, contig_34_82254_81502